Porphyrin and chlorophyll metabolism in Gardnerella vaginalis
Subsystem of 2702.194 (emmamglass/bacterialvaginosis_interactions), a genome-scale metabolic model of Gardnerella vaginalis. It holds 8 reactions and 9 genes.
The model file names no subsystems; reactions are grouped by the subsystem or pathway that their identifiers have in BiGG, VMH, KEGG or MetaCyc, so a group may be only a fragment of its pathway.
The model names genes by KEGG entries, such as pth:PTH_0951. These are probably homologs, not this organism's own genes.

1. S-Adenosyl-L-Methionine:Cobalt-Precorrin-5B (C1)-Methyltransferase (rxn07587_c), EC 2.1.1.195
   S-Adenosyl-L-methionine + Cobalt-precorrin 5B <-> S-Adenosyl-homocysteine + Cobalt-precorrin 6 + H+  (cytosol)
   Genes: pth:PTH_0951 or fpra:CG447_11805

2. (S)-4-Amino-5-oxopentanoate 4,5-aminomutase (rxn38136_c), EC 5.4.3.8
   L-Glutamate1-semialdehyde <-> 5-Aminolevulinate  (cytosol)
   Genes: ckp:ckrop_1905

3. Magnesium-protoporphyrin IX chelatase (rxn38539_c), EC 6.6.1.1
   Mg + Protoporphyrin + H2O + ATP <-> Mg-protoporphyrin IX + ADP + Phosphate + 3 H+  (cytosol)
   Genes: ssan:NX02_18490 or mka:MK0192

4. Anaerobic Cobalt Chelatase (rxn37661_c), EC 4.99.1.3
   Co2+ + Sirohydrochlorin <-> Cobalt-precorrin 2 + 2 H+  (cytosol)
   Genes: kal:KALB_1452

5. 3-vinylbacteriochlorophyllide-a:ferredoxin oxidoreductase (rxn15923_c)
   Chlorophyllide + Reducedferredoxin + 2 H+ <-> 2-deacetyl-2-vinyl bacteriochlorophyllide a + Oxidizedferredoxin  (cytosol)
   Genes: paa:Paes_1535

6. 3-hydroxyethylbacteriochlorophyllide-a:ferredoxin oxidoreductase (rxn15930_c)
   2-devinyl-2-hydroxyethylchlorophyllide a + 2 H+ + Reducedferredoxin <-> 3-Hydroxyethylbacteriochlorophyllide a + Oxidizedferredoxin  (cytosol)
   Genes: paa:Paes_1535

7. Coproporphyrinogen-Iii:S-Adenosyl-L-Methionine Oxidoreductase(Decarboxylating) (rxn32318_c), EC 1.3.98.3, 1.3.99.22
   CoproporphyrinogenIII + 2 S-Adenosyl-L-methionine <-> ProtoporphyrinogenIX + 2 5'-Deoxyadenosine + 2 CO2 + 2 L-Methionine  (cytosol)
   Genes: dfo:Dform_00671

8. adenosylcobyric acid synthase (glutamine-hydrolysing) (rxn03540_c), EC 6.3.5.10
   Adenosyl cobyrinate diamide + 4 H2O + 4 ATP + 4 L-Glutamine <-> Adenosylcobyric acid + 4 ADP + 4 Phosphate + 4 L-Glutamate + 4 H+  (cytosol)
   Genes: fpra:CG447_11875

Genes: pth:PTH_0951, fpra:CG447_11805, ckp:ckrop_1905, ssan:NX02_18490, mka:MK0192, kal:KALB_1452, paa:Paes_1535, dfo:Dform_00671, fpra:CG447_11875